One subsystem of KBase model GCF_000010285.1, a genome-scale metabolic model of Kocuria rhizophila DC2201: 4 reactions and 7 genes.
The model file names no subsystems; reactions are grouped by the subsystem or pathway that their identifiers have in BiGG, VMH, KEGG or MetaCyc, so a group may be only a fragment of its pathway.

- NADP + (S)-3-Hydroxybutyryl-CoA <-> NADPH + H+ + Acetoacetyl-CoA in the cytosol. (S)-3-Hydroxybutanoyl-CoA:NADP+ oxidoreductase (EC 1.1.1.157), encoded by KRH_RS09685 and KRH_RS02470.
- O2 + Protocatechuate -> 2 H+ + 3-Carboxy-cis,cis-muconate in the cytosol. Protocatechuate:oxygen 3,4-oxidoreductase (decyclizing) (EC 1.13.11.3), encoded by KRH_RS02920 or KRH_RS02915.
- 4-Carboxymuconolactone <-> H+ + 3-Carboxy-cis,cis-muconate in the cytosol. 2-Carboxy-2,5-dihydro-5-oxofuran-2-acetate lyase (decyclizing) (EC 5.5.1.2), encoded by KRH_RS02925.
- H+ + 4-Carboxymuconolactone -> CO2 + 3-oxoadipate-enol-lactone in the cytosol. 4-Carboxymuconolactone carboxy-lyase (EC 4.1.1.44), encoded by KRH_RS02930 and KRH_RS02935.

Genes: KRH_RS09685, KRH_RS02470, KRH_RS02920, KRH_RS02915, KRH_RS02930, KRH_RS02935, KRH_RS02925

Subsystem: Benzoate degradation